# Folate biosynthesis - Corynebacterium pseudotuberculosis 316
KEGG pathway cpg00790
Organism: Corynebacterium pseudotuberculosis 316 (Prokaryotes > Bacteria > Actinomycetota > Corynebacterium)
The steps and any description are KEGG's general ones. This genome's genes are matched to them by orthology.
Class: Metabolism > Metabolism of cofactors and vitamins

Tetrahydrofolate biosynthesis, GTP => THF (module M00126, partly present)
1. GTP => Formamidopyrimidine nucleoside triphosphate. GTP + H2O <=> Formamidopyrimidine nucleoside triphosphate (R00428, EC 3.5.4.16). Catalysed by GTP cyclohydrolase IA: folE (CP316_09280).
2. Formamidopyrimidine nucleoside triphosphate => 2,5-Diaminopyrimidine nucleoside triphosphate. Formamidopyrimidine nucleoside triphosphate + H2O <=> 2,5-Diaminopyrimidine nucleoside triphosphate + Formate (R05046, EC 3.5.4.16). Catalysed by GTP cyclohydrolase IA: folE.
3. 2,5-Diaminopyrimidine nucleoside triphosphate <=> 2,5-Diamino-6-(5'-triphosphoryl-3',4'-trihydroxy-2'-oxopentyl)-amino-4-oxopyrimidine (R05048, EC 3.5.4.16). Catalysed by GTP cyclohydrolase IA: folE.
4. 2,5-Diamino-6-(5'-triphosphoryl-3',4'-trihydroxy-2'-oxopentyl)-amino-4-oxopyrimidine => 7,8-Dihydroneopterin 3'-triphosphate. 7,8-Dihydroneopterin 3'-triphosphate + H2O <=> 2,5-Diamino-6-(5'-triphosphoryl-3',4'-trihydroxy-2'-oxopentyl)-amino-4-oxopyrimidine (R04639, EC 3.5.4.16). Catalysed by GTP cyclohydrolase IA: folE.
5. 7,8-Dihydroneopterin 3'-triphosphate => Dihydroneopterin phosphate. Reaction R04638. No gene is listed for this step.
6. Dihydroneopterin phosphate => 7,8-Dihydroneopterin. Reaction R04621. No gene is listed for this step.
7. 7,8-Dihydroneopterin => 6-(Hydroxymethyl)-7,8-dihydropterin. 7,8-Dihydroneopterin <=> Glycolaldehyde + 6-(Hydroxymethyl)-7,8-dihydropterin (R03504, EC 4.1.2.25). Catalysed by 7,8-dihydroneopterin aldolase/epimerase/oxygenase: folB (CP316_09270).
8. 6-(Hydroxymethyl)-7,8-dihydropterin => 6-Hydroxymethyl-7,8-dihydropterin diphosphate. ATP + 6-(Hydroxymethyl)-7,8-dihydropterin <=> AMP + 6-Hydroxymethyl-7,8-dihydropterin diphosphate (R03503, EC 2.7.6.3). Catalysed by 2-amino-4-hydroxy-6-hydroxymethyldihydropteridine diphosphokinase: folK (CP316_09265).
9. From the product of step 7: 6-(Hydroxymethyl)-7,8-dihydropterin => Dihydropteroate. 6-(Hydroxymethyl)-7,8-dihydropterin + 4-Aminobenzoate <=> Dihydropteroate + H2O (R03066, EC 2.5.1.15). Catalysed by dihydropteroate synthase: folP (CP316_09275).
10. From the product of step 8: 6-Hydroxymethyl-7,8-dihydropterin diphosphate => Dihydropteroate. 6-Hydroxymethyl-7,8-dihydropterin diphosphate + 4-Aminobenzoate <=> Diphosphate + Dihydropteroate (R03067, EC 2.5.1.15). Catalysed by dihydropteroate synthase: folP.
11. Dihydropteroate => Dihydrofolate. ATP + Dihydropteroate + L-Glutamate <=> ADP + Orthophosphate + Dihydrofolate (R02237, EC 6.3.2.12, 6.3.2.17). Catalysed by dihydrofolate synthase / folylpolyglutamate synthase: CP316_08110.
12. Dihydrofolate <=> Tetrahydrofolate. Tetrahydrofolate + NAD+ <=> Dihydrofolate + NADH + H+ (R00936, EC 1.5.1.3). Catalysed by dihydrofolate reductase: CP316_03300. Alternatively: Tetrahydrofolate + NADP+ <=> Dihydrofolate + NADPH + H+ (R00939, EC 1.5.1.3). Catalysed by dihydrofolate reductase: CP316_03300.

Further reactions
* GTP => 2,5-Diamino-6-(5-phospho-D-ribosylamino)pyrimidin-4(3H)-one. GTP + 4 H2O <=> Formate + 2,5-Diamino-6-(5-phospho-D-ribosylamino)pyrimidin-4(3H)-one + 2 Orthophosphate (R00425, EC 3.5.4.25). Catalysed by 3,4-dihydroxy 2-butanone 4-phosphate synthase / GTP cyclohydrolase II: CP316_05770.
* GTP => (8S)-3',8-Cyclo-7,8-dihydroguanosine 5'-triphosphate. GTP + S-Adenosyl-L-methionine + Reduced acceptor <=> (8S)-3',8-Cyclo-7,8-dihydroguanosine 5'-triphosphate + 5'-Deoxyadenosine + L-Methionine + Acceptor (R09394, EC 4.1.99.22). Catalysed by GTP 3',8-cyclase: moaA (CP316_02005).
* (8S)-3',8-Cyclo-7,8-dihydroguanosine 5'-triphosphate => Precursor Z. (8S)-3',8-Cyclo-7,8-dihydroguanosine 5'-triphosphate + H2O <=> Precursor Z + Diphosphate (R11372, EC 4.6.1.17). Catalysed by cyclic pyranopterin monophosphate synthase: moaC (CP316_01995).
* Adenylated molybdopterin => Molybdoenzyme molybdenum cofactor. Adenylated molybdopterin + Molybdate <=> Molybdoenzyme molybdenum cofactor + AMP + H2O (R09735, EC 2.10.1.1). Catalysed by molybdopterin molybdotransferase: CP316_02000, CP316_03485.
* 7,8-Dihydroneopterin => 7,8-Dihydroxanthopterin. 7,8-Dihydroneopterin + Oxygen <=> 7,8-Dihydroxanthopterin + Formate + Glycolaldehyde (R11037, EC 1.13.11.81). Catalysed by 7,8-dihydroneopterin aldolase/epimerase/oxygenase: folB.
* 7,8-Dihydroneopterin <=> 7,8-Dihydromonapterin (R11073, EC 5.1.99.8). Catalysed by 7,8-dihydroneopterin aldolase/epimerase/oxygenase: folB.
* Dihydrofolate <=> Folate. Dihydrofolate + NAD+ <=> Folate + NADH + H+ (R02235, EC 1.5.1.3). Catalysed by dihydrofolate reductase: CP316_03300.
* Folate => Tetrahydrofolate. Tetrahydrofolate + 2 NAD+ <=> Folate + 2 NADH + 2 H+ (R00937, EC 1.5.1.3). Catalysed by dihydrofolate reductase: CP316_03300.
* Tetrahydrofolate <=> THF-L-glutamate. ATP + Tetrahydrofolate + L-Glutamate <=> ADP + Orthophosphate + THF-L-glutamate (R00942, EC 6.3.2.17). Catalysed by dihydrofolate synthase / folylpolyglutamate synthase: CP316_08110.
* Folate => Tetrahydrofolate. Tetrahydrofolate + 2 NADP+ <=> Folate + 2 NADPH + 2 H+ (R00940, EC 1.5.1.3). Catalysed by dihydrofolate reductase: CP316_03300.
* Dihydrofolate <=> Folate. Dihydrofolate + NADP+ <=> Folate + NADPH + H+ (R02236, EC 1.5.1.3). Catalysed by dihydrofolate reductase: CP316_03300.
* 7,8-Dihydrobiopterin => Tetrahydrobiopterin. Tetrahydrobiopterin + NADP+ <=> 7,8-Dihydrobiopterin + NADPH + H+ (R11765, EC 1.5.1.3). Catalysed by dihydrofolate reductase: CP316_03300.
* Chorismate => 4-Amino-4-deoxychorismate. Chorismate + L-Glutamine <=> 4-Amino-4-deoxychorismate + L-Glutamate (R01716, EC 2.6.1.85). Catalysed by para-aminobenzoate synthetase: pabB (CP316_08135).
* 4-Amino-4-deoxychorismate => 4-Aminobenzoate. 4-Amino-4-deoxychorismate <=> 4-Aminobenzoate + Pyruvate (R05553, EC 4.1.3.38). Catalysed by 4-amino-4-deoxychorismate lyase: CP316_08910.
* THF-polyglutamate <=> THF-polyglutamate. ATP + THF-polyglutamate(n) + L-Glutamate <=> ADP + Orthophosphate + THF-polyglutamate(n+1) (R04241, EC 6.3.2.17). Catalysed by dihydrofolate synthase / folylpolyglutamate synthase: CP316_08110.

Compounds on the reference map, across all species
GTP; Tetrahydrofolate; Chorismate; Glycolaldehyde; Dihydrobiopterin; Tetrahydrobiopterin; Dihydrofolate; Folate; 4-Aminobenzoate; Dihydropteroate; 5,6,7,8-Tetrahydromethanopterin; 6-(Hydroxymethyl)-7,8-dihydropterin; THF-polyglutamate; 6-Pyruvoyltetrahydropterin; 6-Lactoyl-5,6,7,8-tetrahydropterin; 6-Hydroxymethyl-7,8-dihydropterin diphosphate; 7,8-Dihydroneopterin; 7,8-Dihydroneopterin 3'-triphosphate; Formamidopyrimidine nucleoside triphosphate; 2,5-Diaminopyrimidine nucleoside triphosphate; Molybdopterin; Dihydroneopterin phosphate; Neopterin; 7,8-Dihydromethanopterin; 2,5-Diamino-6-(5'-triphosphoryl-3',4'-trihydroxy-2'-oxopentyl)-amino-4-oxopyrimidine; 6-(3'-Triphosphoryl-1'-methylglyceryl)-7-methyl-7,8-dihydrobiopterin; THF-L-glutamate; 4-Amino-4-deoxychorismate; 7-Cyano-7-carbaguanine; 7-Aminomethyl-7-carbaguanine; Precursor Z; 6-Carboxy-5,6,7,8-tetrahydropterin; 7-Carboxy-7-carbaguanine
